RNA polymerase - Pseudomonas sp. MT-1
KEGG pathway psmt03020
Organism: Pseudomonas sp. MT-1 (Prokaryotes > Bacteria > other Gammaproteobacteria > Pseudomonas)
Derived from the reference map by orthology, which does not show that the pathway is active here.
Class: Genetic Information Processing > Transcription

## Genes
  MT1_4135: DNA-directed RNA polymerase subunit beta [K03043; EC 2.7.7.6]
  MT1_4134: DNA-directed RNA polymerase subunit beta' [K03046; EC 2.7.7.6]
  MT1_4104: DNA-directed RNA polymerase subunit alpha [K03040; EC 2.7.7.6]
  MT1_4376: DNA-directed RNA polymerase subunit omega [K03060; EC 2.7.7.6]
